One subsystem of Path2Models BMID000000142497, a genome-scale metabolic model of Candidatus Portiera aleyrodidarum BT-QVLC: 8 reactions and 7 genes.
The model assigns no subsystems; reactions are grouped by the KEGG pathway of their KEGG reaction, so a group may be only a fragment of its pathway. Arrows are two-way because the pipeline did not curate directions.

- ATP + L-aspartate(1-) ⇌ 4-phosphonato-L-aspartic acid(2-) + ADP in the intracellular. ATP:L-aspartate 4-phosphotransferase (EC 2.7.2.4), encoded by PAQ_227. KEGG R00480.
- H(+) + 4-phosphonato-L-aspartic acid(2-) + NADPH ⇌ L-aspartate 4-semialdehyde + NADP(+) + phosphate in the intracellular. L-Aspartate-4-semialdehyde:NADP+ oxidoreductase (phosphorylating) (EC 1.2.1.11), encoded by PAQ_039. KEGG R02291.
- H(+) + NADH(2-) + L-aspartate 4-semialdehyde ⇌ L-homoserine zwitterion + NAD(+) in the intracellular. L-Homoserine:NAD+ oxidoreductase (EC 1.1.1.3), encoded by PAQ_289. KEGG R01773.
- H(+) + L-aspartate 4-semialdehyde + NADPH ⇌ L-homoserine zwitterion + NADP(+) in the intracellular. L-homoserine:NADP+ oxidoreductase (EC 1.1.1.3), encoded by PAQ_289. KEGG R01775.
- pyruvate + L-aspartate 4-semialdehyde ⇌ H(+) + H2O + (4S)-4-hydroxy-2,3,4,5-tetrahydro-(2S)-dipicolinate in the intracellular. L-aspartate-4-semialdehyde hydro-lyase [adding pyruvate and cyclizing; (2S,4S)-4-hydroxy-2,3,4,5-tetrahydrodipicolinate-forming] (EC 4.3.3.-, 4.3.3.7), encoded by PAQ_151. KEGG R10147.
- H2O + (S)-2,3,4,5-tetrahydrodipicolinate(2-) + succinyl-CoA(5-) ⇌ CoA + L-2-succinylamino-6-oxoheptanedioate(3-) in the intracellular. Succinyl-CoA:2,3,4,5-tetrahydropyridine-2,6-dicarboxylate N-succinyltransferase (EC 2.3.1.117), encoded by PAQ_181. KEGG R04365.
- L-2-succinylamino-6-oxoheptanedioate(3-) + L-glutamate ⇌ N-(3-carboxylatopropionyl)-LL-2,6-diaminopimelate(2-) + 2-oxoglutarate in the intracellular. N-Succinyl-L-2,6-diaminoheptanedioate:2-oxoglutarate amino-transferase (EC 2.6.1.17), encoded by PAQ_236. KEGG R04475.
- succinate(2-) + (2S,6S)-2,6-diaminopimelic acid dizwitterion ⇌ N-(3-carboxylatopropionyl)-LL-2,6-diaminopimelate(2-) + H2O in the intracellular. N-Succinyl-LL-2,6-diaminoheptanedioate amidohydrolase (EC 3.5.1.18), encoded by PAQ_182. KEGG R02734.

Subsystem: Lysine biosynthesis